AGORA2 Lachnoclostridium nov ERR171273: Tyrosine metabolism
Organism: Lachnoclostridium nov ERR171273
3 reactions and 5 genes.
Reactions are grouped by the subsystem they have in other AGORA2 strains.

- NAD+ + Prephenate → 3-(4-hydroxyphenyl)pyruvate + CO2 + NADH in the cytoplasm. prephenate dehydrogenase (EC 1.3.1.12), encoded by ERR171273.contigs.RAST.CDS.926.
- 2-Oxoglutarate + L-tyrosine ⇌ 3-(4-hydroxyphenyl)pyruvate + L-glutamate in the cytoplasm. Tyrosine Transaminase (EC 2.6.1.1, 2.6.1.5, 2.6.1.57, 2.6.1.9), encoded by ERR171273.contigs.RAST.CDS.3106 or ERR171273.contigs.RAST.CDS.1439 or ERR171273.contigs.RAST.CDS.2292 or ERR171273.contigs.RAST.CDS.1439 or (unknown gene and ERR171273.contigs.RAST.CDS.1438).
- NADP+ + Prephenate → 3-(4-hydroxyphenyl)pyruvate + CO2 + NADPH in the cytoplasm. PrephenateNADP+ oxidoreductase(decarboxylating) (EC 1.3.1.13), encoded by ERR171273.contigs.RAST.CDS.926.